Streptomycin biosynthesis in Collinsella aerofaciens
Subsystem of 74426.49 (emmamglass/PATHGENN), a genome-scale metabolic model of Collinsella aerofaciens. It holds 4 reactions and 9 genes.
The model file names no subsystems; reactions are grouped by the subsystem or pathway that their identifiers have in BiGG, VMH, KEGG or MetaCyc, so a group may be only a fragment of its pathway.
Gene identifiers with a prefix, such as caer:CSV91_00855, appear to be sequence matches in KEGG and can belong to other species.

- D-Glucose + ATP ⇌ D-glucose-6-phosphate + ADP + H+ in the cytosol. Hexokinase (EC 2.7.1.1, 2.7.1.2), encoded by caer:CSV91_00855 or miu:ABE85_02535 or caer:CSV91_06435 or mass:CR152_13790 or myl:C3E77_01360 or pkt:AT984_10380.
- Glucose-1-phosphate + TTP ⇌ PPi + dTDPglucose in the cytosol. Dttp:Alpha-D-Glucose-1-Phosphate Thymidylyltransferase (EC 2.7.7.24), encoded by caer:CSV91_03730.
- dTDPglucose → dTDP-4-oxo-6-deoxy-D-glucose + H2O in the cytosol. Dtdp-Glucose 4,6-Dehydratase (EC 4.2.1.46), encoded by caer:CSV91_03715.
- dTDP-4-oxo-L-rhamnose + NADPH + H+ ⇌ dTDP-rhamnose + NADP in the cytosol. Dtdp-4-Dehydrorhamnose Reductase (EC 1.1.1.133), encoded by aos:AXE84_07825.